One subsystem of Path2Models BMID000000140602, a genome-scale metabolic model of Burkholderia gladioli (strain BSR3): 33 reactions and 61 genes.
The model assigns no subsystems; reactions are grouped by the KEGG pathway of their KEGG reaction, so a group may be only a fragment of its pathway. Arrows are two-way because the pipeline did not curate directions.

- H2O + D-glyceraldehyde 3-phosphate + L-tryptophan zwitterion <=> L-serine + (1S,2R)-1-C-(indol-3-yl)glycerol 3-phosphate(2-) in the intracellular. L-serine hydro-lyase [adding 1-C-(indol-3-yl)glycerol 3-phosphate; L-tryptophan and glyceraldehyde-3-phosphate-forming] (EC 4.2.1.20), encoded by bgla_2g18110 or bgla_2g18130.
- indole + D-glyceraldehyde 3-phosphate <=> (1S,2R)-1-C-(indol-3-yl)glycerol 3-phosphate(2-) in the intracellular. (1S,2R)-1-C-(indol-3-yl)glycerol 3-phosphate D-glyceraldehyde-3-phosphate-lyase (EC 4.1.2.8, 4.2.1.20), encoded by bgla_2g18110 or MetaCyc_GHSQ_5783_MONOMER.
- H(+) + 1-(2-carboxylatophenylamino)-1-deoxy-D-ribulose 5-phosphate(3-) <=> CO(2) + H2O + (1S,2R)-1-C-(indol-3-yl)glycerol 3-phosphate(2-) in the intracellular. 1-(2-Carboxyphenylamino)-1-deoxy-D-ribulose-5-phosphate carboxy-lyase(cyclizing) (EC 4.1.1.48), encoded by bgla_1g04730 or MetaCyc_GHSQ_482_MONOMER.
- H(+) + prephenate <=> CO(2) + H2O + keto-phenylpyruvate in the intracellular. prephenate hydro-lyase (decarboxylating; phenylpyruvate-forming) (EC 1.3.1.12, 4.2.1.51, 4.2.1.91), encoded by bgla_1g00960 or bgla_1g09600 or MetaCyc_GHSQ_96_MONOMER or MetaCyc_GHSQ_981_MONOMER.
- H(+) + L-arogenate(1-) <=> CO(2) + H2O + L-phenylalanine in the intracellular. L-arogenate hydro-lyase (decarboxylating; L-phenylalanine-forming) (EC 4.2.1.51, 4.2.1.91), encoded by bgla_1g00960 or bgla_1g09600.
- prephenate + NAD(+) <=> NADH(2-) + CO(2) + 3-(4-hydroxyphenyl)pyruvate in the intracellular. Prephenate:NAD+ oxidoreductase(decarboxylating) (EC 1.3.1.12, 1.3.1.43, 1.3.1.52), encoded by bgla_1g09610 or MetaCyc_GHSQ_982_MONOMER or MetaCyc_GHSQ_983_MONOMER.
- 2-oxoglutarate + L-tyrosine zwitterion <=> 3-(4-hydroxyphenyl)pyruvate + L-glutamate in the intracellular. L-tyrosine:2-oxoglutarate aminotransferase (EC 2.6.1.1, 2.6.1.5, 2.6.1.57, 2.6.1.9), encoded by bgla_1g03770 or bgla_1g16370 or bgla_1g35010 or bgla_1g28890 or bgla_2g14000 or MetaCyc_GHSQ_5371_MONOMER.
- CO(2) + 3-(4-hydroxyphenyl)pyruvate + NADPH <=> NADP(+) + prephenate in the intracellular. Prephenate:NADP+ oxidoreductase(decarboxylating) (EC 1.3.1.13, 1.3.1.43), encoded by bgla_1g09610 or MetaCyc_GHSQ_982_MONOMER or MetaCyc_GHSQ_983_MONOMER.
- H(+) + NADPH + 3-Dehydroshikimate <=> NADP(+) + shikimate in the intracellular. Shikimate:NADP+ 3-oxidoreductase (EC 1.1.1.25, 1.1.1.282), encoded by bgla_1g05500 or bgla_2g01710 or bgla_2g01850 or bgla_2g03540 or bgla_2g05580 or bgla_2g26080 or MetaCyc_GHSQ_4320_MONOMER or MetaCyc_GHSQ_4136_MONOMER or MetaCyc_GHSQ_4529_MONOMER or MetaCyc_GHSQ_566_MONOMER.
- H(+) + 3-phosphoshikimate + ADP <=> ATP + shikimate in the intracellular. ATP:shikimate 3-phosphotransferase (EC 2.7.1.71), encoded by bgla_1g03480 or MetaCyc_GHSQ_356_MONOMER.
- 3-Dehydroshikimate + pyrroloquinoline quinol(3-) <=> pyrroloquinoline quinone + shikimate in the intracellular. Shikimate:pyrroloquinoline-quinone 3-oxidoreductase (EC 1.1.5.8, 1.1.99.25), encoded by bgla_1g05500 or bgla_2g01710 or bgla_2g01850 or bgla_2g03540 or bgla_2g05580 or bgla_2g26080.
- H(+) + NADH(2-) + 3-Dehydroshikimate <=> shikimate + NAD(+) in the intracellular. shikimate:NAD+ 3-oxidoreductase (EC 1.1.1.-, 1.1.1.25, 1.1.1.282), encoded by bgla_1g05500 or bgla_2g01710 or bgla_2g01850 or bgla_2g03540 or bgla_2g05580 or bgla_2g26080.
- H2O + NAD(+) + L-phenylalanine <=> H(+) + NADH(2-) + NH4(+) + keto-phenylpyruvate in the intracellular. L-phenylalanine:NAD+ oxidoreductase (deaminating) (EC 1.4.1.20, 1.4.1.9), encoded by bgla_1g03770 or bgla_1g16370 or bgla_1g28890 or bgla_1g35010 or bgla_2g14000.
- H(+) + anthranilate + H2O + pyruvate <=> NH4(+) + chorismate(2-) in the intracellular. chorismate pyruvate-lyase (amino-accepting; anthranilate-forming) (EC 4.1.3.27), encoded by bgla_1g04750 or bgla_1g04760.
- chorismate(2-) + phosphate <=> 5-O-(1-carboxylatovinyl)-3-phosphonatoshikimate in the intracellular. 5-O-(1-Carboxyvinyl)-3-phosphoshikimate phosphate-lyase (chorismate-forming) (EC 4.2.3.5), encoded by bgla_1g17630 or MetaCyc_GHSQ_1793_MONOMER.
- 3-phosphoshikimate + phosphoenolpyruvate <=> 5-O-(1-carboxylatovinyl)-3-phosphonatoshikimate + phosphate in the intracellular. Phosphoenolpyruvate:3-phosphoshikimate 5-O-(1-carboxyvinyl)-transferase (EC 2.5.1.19), encoded by bgla_1g09620 or MetaCyc_GHSQ_983_MONOMER.
- H(+) + anthranilate + pyruvate + L-glutamate <=> chorismate(2-) + L-glutamine zwitterion in the intracellular. Chorismate pyruvate-lyase (amino-accepting) (EC 4.1.3.27), encoded by bgla_1g04750 or bgla_1g04760 or MetaCyc_GHSQ_485_MONOMER or MetaCyc_GHSQ_3089_MONOMER.
- chorismate(2-) <=> prephenate in the intracellular. Chorismate pyruvatemutase (EC 5.4.99.5), encoded by bgla_1g09600 or MetaCyc_GHSQ_942_MONOMER.
- oxaloacetate + L-arogenate(1-) <=> L-aspartate(1-) + prephenate in the intracellular. L-arogenate:2-oxoglutarate aminotransferase (EC 2.6.1.57, 2.6.1.78), encoded by bgla_1g28890 or bgla_2g14000.
- 2-oxoglutarate + L-arogenate(1-) <=> prephenate + L-glutamate in the intracellular. L-arogenate:2-oxoglutarate aminotransferase (EC 2.6.1.79), encoded by bgla_1g28890 or bgla_2g14000.
- 2-oxoglutarate + L-phenylalanine <=> keto-phenylpyruvate + L-glutamate in the intracellular. L-Phenylalanine:2-oxoglutarate aminotransferase (EC 2.6.1.1, 2.6.1.24, 2.6.1.42, 2.6.1.5, 2.6.1.57, 2.6.1.58, 2.6.1.60, 2.6.1.7, 2.6.1.9), encoded by bgla_1g28890 or bgla_2g14000 or bgla_1g03770 or bgla_1g16370 or bgla_1g35010 or MetaCyc_GHSQ_102_MONOMER or MetaCyc_GHSQ_1825_MONOMER or MetaCyc_GHSQ_2943_MONOMER or MetaCyc_GHSQ_3429_MONOMER or MetaCyc_GHSQ_5371_MONOMER or MetaCyc_GHSQ_860_MONOMER or MetaCyc_GHSQ_1970_MONOMER.
- H2O + dioxygen + L-phenylalanine <=> NH4(+) + keto-phenylpyruvate + hydrogen peroxide in the intracellular. L-Phenylalanine:oxygen oxidoreductase (deaminating) (EC 1.4.3.2), encoded by bgla_1g03770 or bgla_1g16370 or bgla_1g28890 or bgla_1g35010 or bgla_2g14000.
- H(+) + H2O + dioxygen + L-tyrosine zwitterion <=> H(+) + NH4(+) + 3-(4-hydroxyphenyl)pyruvate + hydrogen peroxide in the intracellular. L-Tyrosine:oxygen oxidoreductase (deaminating) (EC 1.4.3.2), encoded by bgla_1g03770 or bgla_1g16370 or bgla_1g28890 or bgla_1g35010 or bgla_2g14000.
- pyruvate + L-tyrosine zwitterion <=> 3-(4-hydroxyphenyl)pyruvate + L-alanine zwitterion in the intracellular. L-tyrosine:pyruvate aminotransferase (EC 2.6.1.58), encoded by bgla_1g03770 or bgla_1g16370 or bgla_1g28890 or bgla_1g35010 or bgla_2g14000.
- pyruvate + L-phenylalanine <=> keto-phenylpyruvate + L-alanine zwitterion in the intracellular. L-phenylalanine:pyruvate aminotransferase (EC 2.6.1.58), encoded by bgla_1g03770 or bgla_1g16370 or bgla_1g28890 or bgla_1g35010 or bgla_2g14000.
- 5,6,7,8-tetrahydrobiopterin + dioxygen + L-phenylalanine <=> H2O + D-erythro-7,8-dihydrobiopterin + L-tyrosine zwitterion in the intracellular. L-Phenylalanine,tetrahydrobiopterin:oxygen oxidoreductase (4-hydroxylating) (EC 1.14.16.1), encoded by bgla_1g00640.
- H2O + L-tryptophan zwitterion <=> indole + L-serine in the intracellular. L-serine hydro-lyase (adding indole; L-tryptophan-forming) (EC 4.2.1.122, 4.2.1.20), encoded by bgla_2g18130 or bgla_2g18110 or MetaCyc_GHSQ_5785_MONOMER.
- H2O + D-erythrose 4-phosphate(2-) + phosphoenolpyruvate <=> 7-phospho-2-dehydro-3-deoxy-D-arabino-heptonate + phosphate in the intracellular. Phosphoenolpyruvate:D-erythrose-4-phosphate C-(1-carboxyvinyl)transferase (phosphate hydrolysing, 2-carboxy-2-oxoethyl-forming) (EC 2.5.1.54, 4.1.2.15), encoded by bgla_1g06620 or bgla_2g24870 or MetaCyc_GHSQ_6462_MONOMER.
- (-)-3-dehydroquinate + phosphate <=> 7-phospho-2-dehydro-3-deoxy-D-arabino-heptonate in the intracellular. 2-Dehydro-3-deoxy-D-arabino-heptonate 7-phosphate phosphate-lyase (cyclyzing) (EC 4.2.3.4, 4.6.1.3), encoded by bgla_1g03490 or MetaCyc_GHSQ_357_MONOMER.
- anthranilate + 5-phosphoribosyl diphosphate <=> diphosphate(3-) + N-(5-phosphonato-beta-D-ribosyl)anthranilate in the intracellular. N-(5-Phospho-D-ribosyl)anthranilate:pyrophosphate phosphoribosyl-transferase (EC 2.4.2.18), encoded by bgla_1g04740 or MetaCyc_GHSQ_483_MONOMER or MetaCyc_GHSQ_484_MONOMER.
- N-(5-phosphonato-beta-D-ribosyl)anthranilate <=> 1-(2-carboxylatophenylamino)-1-deoxy-D-ribulose 5-phosphate(3-) in the intracellular. N-(5-Phospho-beta-D-ribosyl)anthranilate ketol-isomerase (EC 5.3.1.24), encoded by bgla_2g18140 or MetaCyc_GHSQ_5786_MONOMER.
- H2O + 3-Dehydroshikimate <=> (-)-3-dehydroquinate in the intracellular. 3-Dehydroquinate hydro-lyase (EC 4.2.1.10), encoded by bgla_1g05440 or bgla_2g05570 or MetaCyc_GHSQ_4528_MONOMER or MetaCyc_GHSQ_560_MONOMER.
- 3-Dehydroshikimate <=> H2O + 3,4-dihydroxybenzoate in the intracellular. 3-dehydroshikimate hydro-lyase (EC 4.2.1.118), encoded by MetaCyc_GHSQ_4527_MONOMER.

Subsystem: Phenylalanine, tyrosine and tryptophan biosynthesis